L_lactis_NZ9000 (DriesClose/Validation-PaRMMoSaHN): pyrimidine ribonucleosides degradation
Organism: an organism or community that the file does not name
5 reactions and 2 genes.

1. Cytidine aminohydrolase, EC 3.5.4.5, 3.5.4.14
   H2O + H+ + Cytidine => NH3 + Uridine  (cytosol)
   Genes: KDHFCO_05575

2. Uridine:phosphate alpha-D-ribosyltransferase, EC 2.4.2.2, 2.4.2.3
   Phosphate + Uridine <=> Uracil + Ribose 1-phosphate  (cytosol)
   Genes: KDHFCO_05560

3. 5-fluorouridine:phosphate alpha-D-ribosyltransferase, EC 2.4.2.2, 2.4.2.3
   Ribose 1-phosphate + 5-FU <=> Phosphate + 5-Fluorouridine  (cytosol)
   Genes: KDHFCO_05560

4. Deoxycytidine aminohydrolase, EC 3.5.4.5, 3.5.4.14
   H2O + H+ + Deoxycytidine => NH3 + Deoxyuridine  (cytosol)
   Genes: KDHFCO_05575

5. 5'-deoxy-5-fluorocytidine aminohydrolase, EC 3.5.4.5, 3.5.4.14
   H2O + H+ + 5'-Deoxy-5-fluorocytidine => NH3 + Doxifluridine  (cytosol)
   Genes: KDHFCO_05575

Genes: KDHFCO_05560, KDHFCO_05575